Membrane Lipid Metabolism in an organism or community that the file does not name
Subsystem of E. coli iJR904 (bioasp/meneco-pp), a genome-scale metabolic model of an organism or community that the file does not name. It holds 27 reactions.
The model file names no subsystems; reactions are grouped by the subsystem or pathway that their identifiers have in BiGG, VMH, KEGG or MetaCyc, so a group may be only a fragment of its pathway.

1. Acyl-CoA dehydrogenase (butanoyl-CoA) (ACOAD1f), EC 1.3.3.6, 1.3.8.1, 1.3.8.7
   Butanoyl-CoA + FAD ⇌ FADH2 + Crotonoyl-CoA  (cytosol)

2. Acyl-CoA dehydrogenase (hexanoyl-CoA) (ACOAD2f), EC 1.3.99.3
   FAD + Hexanoyl-CoA (n-C6:0CoA) ⇌ FADH2 + Trans-Hex-2-enoyl-CoA  (cytosol)

3. 3-hydroxyacyl-CoA dehydratase (3-hydroxyhexanoyl-CoA) (ECOAH2), EC 4.2.1.17, 4.2.1.74
   (S)-3-Hydroxyhexanoyl-CoA ⇌ H2O + Trans-Hex-2-enoyl-CoA  (cytosol)

4. Acyl-CoA dehydrogenase (octanoyl-CoA) (ACOAD3f), EC 1.3.3.6, 1.3.8.7, 1.3.8.8
   FAD + Octanoyl-CoA (n-C8:0CoA) ⇌ Trans-Oct-2-enoyl-CoA + FADH2  (cytosol)

5. 3-hydroxyacyl-CoA dehydratase (3-hydroxyoctanoyl-CoA) (ECOAH3), EC 4.2.1.17, 4.2.1.74
   (S)-3-Hydroxyoctanoyl-CoA ⇌ Trans-Oct-2-enoyl-CoA + H2O  (cytosol)

6. Acyl-CoA dehydrogenase (decanoyl-CoA) (ACOAD4f), EC 1.3.99.3
   Decanoyl-CoA (n-C10:0CoA) + FAD ⇌ FADH2 + Trans-Dec-2-enoyl-CoA  (cytosol)

7. 3-hydroxyacyl-CoA dehydratase (3-hydroxydecanoyl-CoA) (ECOAH4), EC 4.2.1.17, 4.2.1.74
   (S)-3-Hydroxydecanoyl-CoA ⇌ H2O + Trans-Dec-2-enoyl-CoA  (cytosol)

8. Acyl-CoA dehydrogenase (dodecanoyl-CoA) (ACOAD5f), EC 1.3.3.6, 1.3.8.7, 1.3.8.8
   Dodecanoyl-CoA (n-C12:0CoA) + FAD ⇌ FADH2 + Trans-Dodec-2-enoyl-CoA  (cytosol)

9. 3-hydroxyacyl-CoA dehydratase (3-hydroxydodecanoyl-CoA) (ECOAH5), EC 4.2.1.17, 4.2.1.74
   (S)-3-Hydroxydodecanoyl-CoA ⇌ H2O + Trans-Dodec-2-enoyl-CoA  (cytosol)

10. Acyl-CoA dehydrogenase (tetradecanoyl-CoA) (ACOAD6f), EC 1.3.3.6, 1.3.8.7, 1.3.8.8
   FAD + Tetradecanoyl-CoA (n-C14:0CoA) ⇌ FADH2 + Trans-Tetradec-2-enoyl-CoA  (cytosol)

11. 3-hydroxyacyl-CoA dehydratase (3-hydroxytetradecanoyl-CoA) (ECOAH6), EC 4.2.1.17, 4.2.1.74
   (S)-3-Hydroxytetradecanoyl-CoA ⇌ H2O + Trans-Tetradec-2-enoyl-CoA  (cytosol)

12. Acyl-CoA dehydrogenase (octadecanoyl-CoA) (ACOAD8f)
   FAD + Stearoyl-CoA (n-C18:0CoA) ⇌ FADH2 + Trans-Octadec-2-enoyl-CoA  (cytosol)

13. 3-hydroxyacyl-CoA dehydratase (3-hydroxyhexadecanoyl-CoA) (ECOAH7), EC 4.2.1.17, 4.2.1.74
   (S)-3-Hydroxyhexadecanoyl-CoA ⇌ Trans-Hexadec-2-enoyl-CoA + H2O  (cytosol)

14. 3-hydroxyacyl-CoA dehydrogenase (acetoacetyl-CoA) (HACD1i), EC 1.1.1.35
   (S)-3-Hydroxybutanoyl-CoA + NAD+ → H+ + Acetoacetyl-CoA + NADH  (cytosol)

15. Acetyl-CoA C-acetyltransferase (ACACT1r), EC 2.3.1.9
   2 Acetyl-CoA ⇌ CoA + Acetoacetyl-CoA  (cytosol)

16. 3-ketoacyl-CoA thiolase (KAT1), EC 2.3.1.9
   Acetoacetyl-CoA + CoA → 2 Acetyl-CoA  (cytosol)

17. Acetyl-CoA carboxylase (ACCOAC), EC 6.4.1.2
   Acetyl-CoA + ATP C10H12N5O13P3 + Bicarbonate → ADP C10H12N5O10P2 + Malonyl CoA C24H33N7O19P3S + H+ + Phosphate  (cytosol)

18. Malonyl-CoA-ACP transacylase (MCOATA), EC 2.3.1.-, 2.3.1.0, 2.3.1.39
   ACP + Malonyl CoA C24H33N7O19P3S ⇌ Malonyl-[acyl-carrier protein] + CoA  (cytosol)

19. Beta-ketoacyl-ACP synthase (2) (KAS15), EC 2.3.1.180
   Acetyl-CoA + H+ + Malonyl-[acyl-carrier protein] → CO2 + CoA + Acetoacetyl-ACP  (cytosol)

20. Malonyl-ACP decarboxylase (MACPD), EC 2.3.1, 4.1.1.87
   H+ + Malonyl-[acyl-carrier protein] → CO2 + Acetyl-ACP  (cytosol)

21. Acetyl-CoA ACP transacylase (ACOATA), EC 2.3.1.-, 2.3.1.179, 2.3.1.180
   ACP + Acetyl-CoA ⇌ Acetyl-ACP + CoA  (cytosol)

22. 3-hydroxyacyl-CoA dehydrogenase (3-oxohexanoyl-CoA) (HACD2i), EC 1.1.1.211, 1.1.1.35
   (S)-3-Hydroxyhexanoyl-CoA + NAD+ → H+ + NADH + 3-Oxohexanoyl-CoA  (cytosol)

23. 3-hydroxyacyl-CoA dehydrogenase (3-oxooctanoyl-CoA) (HACD3i), EC 1.1.1.211, 1.1.1.35
   (S)-3-Hydroxyoctanoyl-CoA + NAD+ → H+ + 3-Oxooctanoyl-CoA + NADH  (cytosol)

24. 3-hydroxyacyl-CoA dehydrogenase (3-oxodecanoyl-CoA) (HACD4i), EC 1.1.1.211, 1.1.1.35
   (S)-3-Hydroxydecanoyl-CoA + NAD+ → H+ + 3-Oxodecanoyl-CoA + NADH  (cytosol)

25. 3-hydroxyacyl-CoA dehydrogenase (3-oxotetradecanoyl-CoA) (HACD6i), EC 1.1.1.211, 1.1.1.35
   (S)-3-Hydroxytetradecanoyl-CoA + NAD+ → H+ + 3-Oxotetradecanoyl-CoA + NADH  (cytosol)

26. 3-hydroxyacyl-CoA dehydrogenase (3-oxohexadecanoyl-CoA) (HACD7i), EC 1.1.1.211, 1.1.1.35
   (S)-3-Hydroxyhexadecanoyl-CoA + NAD+ → H+ + 3-Oxohexadecanoyl-CoA + NADH  (cytosol)

27. 3-hydroxyacyl-CoA dehydrogenase (3-oxooctadecanoyl-CoA) (HACD8i), EC 1.1.1.35
   (S)-3-Hydroxyoctadecanoyl-CoA + NAD+ → H+ + 3oodcoa + NADH  (cytosol)